Metabolic pathways - Listeria monocytogenes 08-5578 (serotype 1/2a) (part 1 of 6)
KEGG pathway lmn01100
Organism: Listeria monocytogenes 08-5578 (serotype 1/2a) (Prokaryotes > Bacteria > Bacilli > Listeria)
Derived from the reference map by orthology, which does not show that the pathway is active here.
Class: Pathway map

## Fatty acid biosynthesis, elongation (module M00083, complete in this genome)
Step 1: Acetyl-[acyl-carrier protein] + Malonyl-[acyl-carrier protein] <=> Acetoacetyl-[acp]. Acetyl-[acyl-carrier protein] + Malonyl-[acyl-carrier protein] <=> Acetoacetyl-[acp] + CO2 + Acyl-carrier protein (R04355, EC 2.3.1.179). Catalysed by 3-oxoacyl-[acyl-carrier-protein] synthase II: LM5578_2404.
Step 2: Acetoacetyl-[acp] <=> (3R)-3-Hydroxybutanoyl-[acyl-carrier protein]. (3R)-3-Hydroxybutanoyl-[acyl-carrier protein] + NADP+ <=> Acetoacetyl-[acp] + NADPH + H+ (R04533, EC 1.1.1.100). Catalysed by 3-oxoacyl-[acyl-carrier protein] reductase: LM5578_0042, LM5578_1535, LM5578_2009.
Step 3: (3R)-3-Hydroxybutanoyl-[acyl-carrier protein] <=> But-2-enoyl-[acyl-carrier protein]. (3R)-3-Hydroxybutanoyl-[acyl-carrier protein] <=> But-2-enoyl-[acyl-carrier protein] + H2O (R04428, EC 4.2.1.59). Catalysed by 3-hydroxyacyl-[acyl-carrier-protein] dehydratase: LM5578_2719.
Step 4: But-2-enoyl-[acyl-carrier protein] <=> Butyryl-[acp]. Butyryl-[acp] + NAD+ <=> But-2-enoyl-[acyl-carrier protein] + NADH + H+ (R04429, EC 1.3.1.9). Catalysed by enoyl-[acyl-carrier protein] reductase I: LM5578_1051; enoyl-[acyl-carrier protein] reductase II: LM5578_0893. Alternatively: Butyryl-[acp] + NADP+ <=> But-2-enoyl-[acyl-carrier protein] + NADPH + H+ (R04430, EC 1.3.1.10, 1.3.1.104). Catalysed by enoyl-[acyl-carrier protein] reductase I: LM5578_1051; enoyl-[acyl-carrier protein] reductase III: LM5578_1835.
Step 5: Butyryl-[acp] + Malonyl-[acyl-carrier protein] <=> 3-Oxohexanoyl-[acp]. Butyryl-[acp] + Malonyl-[acyl-carrier protein] <=> 3-Oxohexanoyl-[acp] + CO2 + Acyl-carrier protein (R04952, EC 2.3.1.179). Catalysed by 3-oxoacyl-[acyl-carrier-protein] synthase II: LM5578_2404.
Step 6: 3-Oxohexanoyl-[acp] <=> (3R)-3-Hydroxyhexanoyl-[acyl-carrier protein]. (3R)-3-Hydroxyhexanoyl-[acyl-carrier protein] + NADP+ <=> 3-Oxohexanoyl-[acp] + NADPH + H+ (R04953, EC 1.1.1.100). Catalysed by 3-oxoacyl-[acyl-carrier protein] reductase: LM5578_0042, LM5578_1535, LM5578_2009.
Step 7: (3R)-3-Hydroxyhexanoyl-[acyl-carrier protein] <=> trans-Hex-2-enoyl-[acp]. (3R)-3-Hydroxyhexanoyl-[acyl-carrier protein] <=> trans-Hex-2-enoyl-[acp] + H2O (R04954, EC 4.2.1.59). Catalysed by 3-hydroxyacyl-[acyl-carrier-protein] dehydratase: LM5578_2719.
Step 8: trans-Hex-2-enoyl-[acp] <=> Hexanoyl-[acp]. Hexanoyl-[acp] + NAD+ <=> trans-Hex-2-enoyl-[acp] + NADH + H+ (R04955, EC 1.3.1.9). Catalysed by enoyl-[acyl-carrier protein] reductase I: LM5578_1051; enoyl-[acyl-carrier protein] reductase II: LM5578_0893. Alternatively: Hexanoyl-[acp] + NADP+ <=> trans-Hex-2-enoyl-[acp] + NADPH + H+ (R04956, EC 1.3.1.10, 1.3.1.104). Catalysed by enoyl-[acyl-carrier protein] reductase I: LM5578_1051; enoyl-[acyl-carrier protein] reductase III: LM5578_1835.
Step 9: Hexanoyl-[acp] + Malonyl-[acyl-carrier protein] <=> 3-Oxooctanoyl-[acp]. Hexanoyl-[acp] + Malonyl-[acyl-carrier protein] <=> 3-Oxooctanoyl-[acp] + CO2 + Acyl-carrier protein (R04957, EC 2.3.1.179). Catalysed by 3-oxoacyl-[acyl-carrier-protein] synthase II: LM5578_2404.
Step 10: 3-Oxooctanoyl-[acp] <=> (3R)-3-Hydroxyoctanoyl-[acyl-carrier protein]. (3R)-3-Hydroxyoctanoyl-[acyl-carrier protein] + NADP+ <=> 3-Oxooctanoyl-[acp] + NADPH + H+ (R04536, EC 1.1.1.100). Catalysed by 3-oxoacyl-[acyl-carrier protein] reductase: LM5578_0042, LM5578_1535, LM5578_2009.
Step 11: (3R)-3-Hydroxyoctanoyl-[acyl-carrier protein] <=> trans-Oct-2-enoyl-[acp]. (3R)-3-Hydroxyoctanoyl-[acyl-carrier protein] <=> trans-Oct-2-enoyl-[acp] + H2O (R04537, EC 4.2.1.59). Catalysed by 3-hydroxyacyl-[acyl-carrier-protein] dehydratase: LM5578_2719.
Step 12: trans-Oct-2-enoyl-[acp] <=> Octanoyl-[acp]. Octanoyl-[acp] + NAD+ <=> trans-Oct-2-enoyl-[acp] + NADH + H+ (R04958, EC 1.3.1.9). Catalysed by enoyl-[acyl-carrier protein] reductase I: LM5578_1051; enoyl-[acyl-carrier protein] reductase II: LM5578_0893. Alternatively: Octanoyl-[acp] + NADP+ <=> trans-Oct-2-enoyl-[acp] + NADPH + H+ (R04959, EC 1.3.1.10, 1.3.1.104). Catalysed by enoyl-[acyl-carrier protein] reductase I: LM5578_1051; enoyl-[acyl-carrier protein] reductase III: LM5578_1835.
Step 13: Octanoyl-[acp] + Malonyl-[acyl-carrier protein] <=> 3-Oxodecanoyl-[acp]. Octanoyl-[acp] + Malonyl-[acyl-carrier protein] <=> 3-Oxodecanoyl-[acp] + CO2 + Acyl-carrier protein (R04960, EC 2.3.1.179). Catalysed by 3-oxoacyl-[acyl-carrier-protein] synthase II: LM5578_2404.
Step 14: 3-Oxodecanoyl-[acp] <=> (3R)-3-Hydroxydecanoyl-[acyl-carrier protein]. (3R)-3-Hydroxydecanoyl-[acyl-carrier protein] + NADP+ <=> 3-Oxodecanoyl-[acp] + NADPH (R04534, EC 1.1.1.100). Catalysed by 3-oxoacyl-[acyl-carrier protein] reductase: LM5578_0042, LM5578_1535, LM5578_2009.
Step 15: (3R)-3-Hydroxydecanoyl-[acyl-carrier protein] <=> trans-Dec-2-enoyl-[acp]. (3R)-3-Hydroxydecanoyl-[acyl-carrier protein] <=> trans-Dec-2-enoyl-[acp] + H2O (R04535, EC 4.2.1.59). Catalysed by 3-hydroxyacyl-[acyl-carrier-protein] dehydratase: LM5578_2719.
Step 16: trans-Dec-2-enoyl-[acp] <=> Decanoyl-[acp]. Decanoyl-[acp] + NAD+ <=> trans-Dec-2-enoyl-[acp] + NADH + H+ (R04961, EC 1.3.1.9). Catalysed by enoyl-[acyl-carrier protein] reductase I: LM5578_1051; enoyl-[acyl-carrier protein] reductase II: LM5578_0893. Alternatively: Decanoyl-[acp] + NADP+ <=> trans-Dec-2-enoyl-[acp] + NADPH + H+ (R04962, EC 1.3.1.10, 1.3.1.104). Catalysed by enoyl-[acyl-carrier protein] reductase I: LM5578_1051; enoyl-[acyl-carrier protein] reductase III: LM5578_1835.
Step 17: Decanoyl-[acp] + Malonyl-[acyl-carrier protein] <=> 3-Oxododecanoyl-[acp]. Decanoyl-[acp] + Malonyl-[acyl-carrier protein] <=> 3-Oxododecanoyl-[acp] + CO2 + Acyl-carrier protein (R04963, EC 2.3.1.179). Catalysed by 3-oxoacyl-[acyl-carrier-protein] synthase II: LM5578_2404.
Step 18: 3-Oxododecanoyl-[acp] <=> (3R)-3-Hydroxydodecanoyl-[acyl-carrier protein]. (3R)-3-Hydroxydodecanoyl-[acyl-carrier protein] + NADP+ <=> 3-Oxododecanoyl-[acp] + NADPH + H+ (R04964, EC 1.1.1.100). Catalysed by 3-oxoacyl-[acyl-carrier protein] reductase: LM5578_0042, LM5578_1535, LM5578_2009.
Step 19: (3R)-3-Hydroxydodecanoyl-[acyl-carrier protein] <=> trans-Dodec-2-enoyl-[acp]. (3R)-3-Hydroxydodecanoyl-[acyl-carrier protein] <=> trans-Dodec-2-enoyl-[acp] + H2O (R04965, EC 4.2.1.59). Catalysed by 3-hydroxyacyl-[acyl-carrier-protein] dehydratase: LM5578_2719.
Step 20: trans-Dodec-2-enoyl-[acp] <=> Dodecanoyl-[acyl-carrier protein]. Dodecanoyl-[acyl-carrier protein] + NAD+ <=> trans-Dodec-2-enoyl-[acp] + NADH + H+ (R04724, EC 1.3.1.9). Catalysed by enoyl-[acyl-carrier protein] reductase I: LM5578_1051; enoyl-[acyl-carrier protein] reductase II: LM5578_0893. Alternatively: Dodecanoyl-[acyl-carrier protein] + NADP+ <=> trans-Dodec-2-enoyl-[acp] + NADPH + H+ (R04725, EC 1.3.1.10, 1.3.1.104). Catalysed by enoyl-[acyl-carrier protein] reductase I: LM5578_1051; enoyl-[acyl-carrier protein] reductase III: LM5578_1835.
Step 21: Dodecanoyl-[acyl-carrier protein] + Malonyl-[acyl-carrier protein] <=> 3-Oxotetradecanoyl-[acp]. Dodecanoyl-[acyl-carrier protein] + Malonyl-[acyl-carrier protein] <=> 3-Oxotetradecanoyl-[acp] + CO2 + Acyl-carrier protein (R04726, EC 2.3.1.179). Catalysed by 3-oxoacyl-[acyl-carrier-protein] synthase II: LM5578_2404.
Step 22: 3-Oxotetradecanoyl-[acp] <=> (3R)-3-Hydroxytetradecanoyl-[acyl-carrier protein]. (3R)-3-Hydroxytetradecanoyl-[acyl-carrier protein] + NADP+ <=> 3-Oxotetradecanoyl-[acp] + NADPH + H+ (R04566, EC 1.1.1.100). Catalysed by 3-oxoacyl-[acyl-carrier protein] reductase: LM5578_0042, LM5578_1535, LM5578_2009.
Step 23: (3R)-3-Hydroxytetradecanoyl-[acyl-carrier protein] <=> trans-Tetradec-2-enoyl-[acp]. (3R)-3-Hydroxytetradecanoyl-[acyl-carrier protein] <=> trans-Tetradec-2-enoyl-[acp] + H2O (R04568, EC 4.2.1.59). Catalysed by 3-hydroxyacyl-[acyl-carrier-protein] dehydratase: LM5578_2719.
Step 24: trans-Tetradec-2-enoyl-[acp] <=> Tetradecanoyl-[acp]. Tetradecanoyl-[acp] + NAD+ <=> trans-Tetradec-2-enoyl-[acp] + NADH + H+ (R04966, EC 1.3.1.9). Catalysed by enoyl-[acyl-carrier protein] reductase I: LM5578_1051; enoyl-[acyl-carrier protein] reductase II: LM5578_0893. Alternatively: Tetradecanoyl-[acp] + NADP+ <=> trans-Tetradec-2-enoyl-[acp] + NADPH + H+ (R04967, EC 1.3.1.10, 1.3.1.104). Catalysed by enoyl-[acyl-carrier protein] reductase I: LM5578_1051; enoyl-[acyl-carrier protein] reductase III: LM5578_1835.
Step 25: Tetradecanoyl-[acp] + Malonyl-[acyl-carrier protein] <=> 3-Oxohexadecanoyl-[acp]. Tetradecanoyl-[acp] + Malonyl-[acyl-carrier protein] <=> 3-Oxohexadecanoyl-[acp] + CO2 + Acyl-carrier protein (R04968, EC 2.3.1.179). Catalysed by 3-oxoacyl-[acyl-carrier-protein] synthase II: LM5578_2404.
Step 26: 3-Oxohexadecanoyl-[acp] <=> (3R)-3-Hydroxypalmitoyl-[acyl-carrier protein]. (3R)-3-Hydroxypalmitoyl-[acyl-carrier protein] + NADP+ <=> 3-Oxohexadecanoyl-[acp] + NADPH + H+ (R04543, EC 1.1.1.100). Catalysed by 3-oxoacyl-[acyl-carrier protein] reductase: LM5578_0042, LM5578_1535, LM5578_2009.
Step 27: (3R)-3-Hydroxypalmitoyl-[acyl-carrier protein] <=> trans-Hexadec-2-enoyl-[acp]. (3R)-3-Hydroxypalmitoyl-[acyl-carrier protein] <=> trans-Hexadec-2-enoyl-[acp] + H2O (R04544, EC 4.2.1.59). Catalysed by 3-hydroxyacyl-[acyl-carrier-protein] dehydratase: LM5578_2719.
Step 28: trans-Hexadec-2-enoyl-[acp] <=> Hexadecanoyl-[acp]. Hexadecanoyl-[acp] + NAD+ <=> trans-Hexadec-2-enoyl-[acp] + NADH + H+ (R04969, EC 1.3.1.9). Catalysed by enoyl-[acyl-carrier protein] reductase I: LM5578_1051; enoyl-[acyl-carrier protein] reductase II: LM5578_0893. Alternatively: Hexadecanoyl-[acp] + NADP+ <=> trans-Hexadec-2-enoyl-[acp] + NADPH + H+ (R04970, EC 1.3.1.10, 1.3.1.104). Catalysed by enoyl-[acyl-carrier protein] reductase I: LM5578_1051; enoyl-[acyl-carrier protein] reductase III: LM5578_1835.

## Cobalamin biosynthesis, anaerobic, uroporphyrinogen III => sirohydrochlorin => cobyrinate a,c-diamide (module M00924, complete in this genome)
Step 1: Uroporphyrinogen III <=> Precorrin 2. 2 S-Adenosyl-L-methionine + Uroporphyrinogen III <=> 2 S-Adenosyl-L-homocysteine + Precorrin 2 (R03194, EC 2.1.1.107). Catalysed by uroporphyrinogen III methyltransferase / synthase: LM5578_1274.
Step 2: Precorrin 2 <=> Sirohydrochlorin. Precorrin 2 + NAD+ <=> Sirohydrochlorin + NADH + H+ (R03947, EC 1.3.1.76). Catalysed by precorrin-2 dehydrogenase: LM5578_1214.
Step 3: Sirohydrochlorin <=> Cobalt-sirohydrochlorin. Sirohydrochlorin + Cobalt ion <=> Cobalt-sirohydrochlorin + 2 H+ (R05807, EC 4.99.1.3). Catalysed by sirohydrochlorin cobaltochelatase: cbiK (LM5578_1275).
Step 4: Cobalt-sirohydrochlorin <=> Cobalt-factor III. Cobalt-sirohydrochlorin + S-Adenosyl-L-methionine <=> Cobalt-factor III + S-Adenosyl-L-homocysteine (R05808, EC 2.1.1.151). Catalysed by precorrin-2/cobalt-factor-2 C20-methyltransferase: cbiL (LM5578_1276).
Step 5: Cobalt-factor III <=> Cobalt-precorrin 4. S-Adenosyl-L-methionine + Cobalt-factor III + Reduced acceptor <=> S-Adenosyl-L-homocysteine + Cobalt-precorrin 4 + Acceptor (R11580, EC 2.1.1.272). Catalysed by precorrin-3B C17-methyltransferase / cobalt-factor III methyltransferase: cbiH (LM5578_1272).
Step 6: Cobalt-precorrin 4 <=> Cobalt-precorrin 5A. Cobalt-precorrin 4 + S-Adenosyl-L-methionine <=> Cobalt-precorrin 5A + S-Adenosyl-L-homocysteine (R05810, EC 2.1.1.271). Catalysed by precorrin-4/cobalt-precorrin-4 C11-methyltransferase: cbiF (LM5578_1270).
Step 7: Cobalt-precorrin 5A <=> Cobalt-precorrin 5B. Cobalt-precorrin 5A + H2O <=> Cobalt-precorrin 5B + Acetaldehyde (R07772, EC 3.7.1.12). Catalysed by cobalt-precorrin 5A hydrolase: cbiG (LM5578_1271).
Step 8: Cobalt-precorrin 5B <=> Cobalt-precorrin 6. Cobalt-precorrin 5B + S-Adenosyl-L-methionine <=> Cobalt-precorrin 6 + S-Adenosyl-L-homocysteine (R07773, EC 2.1.1.195). Catalysed by cobalt-precorrin-5B (C1)-methyltransferase: cbiD (LM5578_1267).
Step 9: Cobalt-precorrin 6 <=> Cobalt-dihydro-precorrin 6. Cobalt-precorrin 6 + NADH + H+ <=> Cobalt-dihydro-precorrin 6 + NAD+ (R05812, EC 1.3.1.106). Catalysed by precorrin-6A/cobalt-precorrin-6A reductase: LM5578_1273.
Step 10: Cobalt-dihydro-precorrin 6 <=> Cobalt-precorrin 7. Cobalt-dihydro-precorrin 6 + S-Adenosyl-L-methionine <=> Cobalt-precorrin 7 + S-Adenosyl-L-homocysteine + CO2 (R07774, EC 2.1.1.196). Catalysed by cobalt-precorrin-6B (C15)-methyltransferase: LM5578_1269.
Step 11: Cobalt-precorrin 7 <=> Cobalt-precorrin 8. Cobalt-precorrin 7 + S-Adenosyl-L-methionine <=> Cobalt-precorrin 8 + S-Adenosyl-L-homocysteine (R07775, EC 2.1.1.289). Catalysed by cobalt-precorrin-7 (C5)-methyltransferase: cbiE (LM5578_1268).
Step 12: Cobalt-precorrin 8 <=> Cobyrinate (R05814, EC 5.4.99.60). Catalysed by precorrin-8X/cobalt-precorrin-8 methylmutase: cbiC (LM5578_1266).
Step 13: Cobyrinate <=> Cob(II)yrinate a,c diamide. Cobyrinate + 2 L-Glutamine + 2 ATP + 2 H2O <=> Cob(II)yrinate a,c diamide + 2 L-Glutamate + 2 ADP + 2 Orthophosphate (R05815, EC 6.3.5.11). Catalysed by cobyrinic acid a,c-diamide synthase: cbiA (LM5578_1264).

## Pentose phosphate pathway (Pentose phosphate cycle) (module M00004, complete in this genome)
Step 1: beta-D-Glucose 6-phosphate <=> D-Glucono-1,5-lactone 6-phosphate. beta-D-Glucose 6-phosphate + NADP+ <=> D-Glucono-1,5-lactone 6-phosphate + NADPH + H+ (R02736, EC 1.1.1.363, 1.1.1.49). Catalysed by glucose-6-phosphate 1-dehydrogenase: LM5578_2179. Alternatively: beta-D-Glucose 6-phosphate + NAD+ <=> D-Glucono-1,5-lactone 6-phosphate + NADH + H+ (R10907, EC 1.1.1.363). Catalysed by glucose-6-phosphate 1-dehydrogenase: LM5578_2179.
Step 2: D-Glucono-1,5-lactone 6-phosphate <=> 6-Phospho-D-gluconate. D-Glucono-1,5-lactone 6-phosphate + H2O <=> 6-Phospho-D-gluconate (R02035, EC 3.1.1.31). Catalysed by 6-phosphogluconolactonase: LM5578_0586.
Step 3: 6-Phospho-D-gluconate <=> D-Ribulose 5-phosphate. 6-Phospho-D-gluconate + NADP+ <=> D-Ribulose 5-phosphate + CO2 + NADPH + H+ (R01528, EC 1.1.1.44). Catalysed by 6-phosphogluconate dehydrogenase: LM5578_1517. Alternatively: 6-Phospho-D-gluconate + NAD+ <=> D-Ribulose 5-phosphate + CO2 + NADH + H+ (R10221, EC 1.1.1.343). Catalysed by 6-phosphogluconate dehydrogenase: LM5578_1517.
Step 4: D-Ribulose 5-phosphate <=> D-Xylulose 5-phosphate (R01529, EC 5.1.3.1). Catalysed by ribulose-phosphate 3-epimerase: LM5578_0199, LM5578_0201, LM5578_0522, LM5578_0528, LM5578_0815, LM5578_2020.
Step 5: From the product of step 3: D-Ribulose 5-phosphate <=> D-Ribose 5-phosphate. D-Ribose 5-phosphate <=> D-Ribulose 5-phosphate (R01056, EC 5.3.1.6). Catalysed by ribose 5-phosphate isomerase A: LM5578_1057; ribose 5-phosphate isomerase B: LM5578_0186, LM5578_0198, LM5578_0380, LM5578_0521, LM5578_0816.
Step 6: D-Ribose 5-phosphate + D-Xylulose 5-phosphate <=> Sedoheptulose 7-phosphate + D-Glyceraldehyde 3-phosphate. Sedoheptulose 7-phosphate + D-Glyceraldehyde 3-phosphate <=> D-Ribose 5-phosphate + D-Xylulose 5-phosphate (R01641, EC 2.2.1.1). Catalysed by transketolase: LM5578_0200, LM5578_0377, LM5578_1114, LM5578_1115, tkt (LM5578_1443).
Step 7: Sedoheptulose 7-phosphate + D-Glyceraldehyde 3-phosphate <=> D-Erythrose 4-phosphate + D-Fructose 6-phosphate (R08575, EC 2.2.1.2). Catalysed by transaldolase: LM5578_0116, LM5578_0378.
Step 8: D-Erythrose 4-phosphate + D-Xylulose 5-phosphate <=> D-Fructose 6-phosphate + D-Glyceraldehyde 3-phosphate. D-Fructose 6-phosphate + D-Glyceraldehyde 3-phosphate <=> D-Erythrose 4-phosphate + D-Xylulose 5-phosphate (R01067, EC 2.2.1.1). Catalysed by transketolase: LM5578_0200, LM5578_0377, LM5578_1114, LM5578_1115, tkt.
Step 9: D-Fructose 6-phosphate <=> alpha-D-Glucose 6-phosphate. alpha-D-Glucose 6-phosphate <=> D-Fructose 6-phosphate (R13199, EC 5.3.1.9). Catalysed by glucose-6-phosphate isomerase: pgi (LM5578_2566).
Step 10: alpha-D-Glucose 6-phosphate <=> beta-D-Glucose 6-phosphate (R02739, EC 5.3.1.9). Catalysed by glucose-6-phosphate isomerase: pgi.

## Valine/isoleucine biosynthesis, pyruvate => valine / 2-oxobutanoate => isoleucine (module M00019, complete in this genome)
Step 1: Pyruvate <=> (S)-2-Acetolactate. (S)-2-Acetolactate + CO2 <=> 2 Pyruvate (R00226, EC 2.2.1.6). Catalysed by acetolactate synthase I/II/III large subunit: ilvB (LM5578_2185), alsS (LM5578_2208); acetolactate synthase I/III small subunit: ilvN (LM5578_2186).
Step 2: (S)-2-Acetolactate <=> 3-Hydroxy-3-methyl-2-oxobutanoic acid (R05071, EC 1.1.1.86). Catalysed by ketol-acid reductoisomerase: ilvC (LM5578_2188).
Step 3: 3-Hydroxy-3-methyl-2-oxobutanoic acid => (R)-2,3-Dihydroxy-3-methylbutanoate. (R)-2,3-Dihydroxy-3-methylbutanoate + NADP+ <=> 3-Hydroxy-3-methyl-2-oxobutanoic acid + NADPH + H+ (R04440, EC 1.1.1.86). Catalysed by ketol-acid reductoisomerase: ilvC.
  Alternative to steps 2-3: (S)-2-Acetolactate => (R)-2,3-Dihydroxy-3-methylbutanoate. (R)-2,3-Dihydroxy-3-methylbutanoate + NADP+ <=> (S)-2-Acetolactate + NADPH + H+ (R04439, EC 1.1.1.86). Catalysed by ketol-acid reductoisomerase: ilvC.
Step 4: (R)-2,3-Dihydroxy-3-methylbutanoate <=> 3-Methyl-2-oxobutanoic acid. (R)-2,3-Dihydroxy-3-methylbutanoate <=> 3-Methyl-2-oxobutanoic acid + H2O (R04441, EC 4.2.1.9). Catalysed by dihydroxy-acid dehydratase: ilvD (LM5578_2184).
Step 5: 3-Methyl-2-oxobutanoic acid <=> L-Valine. L-Valine + 2-Oxoglutarate <=> 3-Methyl-2-oxobutanoic acid + L-Glutamate (R01214, EC 2.6.1.42). Catalysed by branched-chain amino acid aminotransferase: LM5578_1060.
Step 6: New starting compound: 2-Oxobutanoate <=> (S)-2-Aceto-2-hydroxybutanoate. Pyruvate + 2-Oxobutanoate <=> (S)-2-Aceto-2-hydroxybutanoate + CO2 (R08648, EC 2.2.1.6). Catalysed by acetolactate synthase I/II/III large subunit: ilvB, alsS; acetolactate synthase I/III small subunit: ilvN.
Step 7: (S)-2-Aceto-2-hydroxybutanoate <=> (R)-3-Hydroxy-3-methyl-2-oxopentanoate (R05069, EC 1.1.1.86). Catalysed by ketol-acid reductoisomerase: ilvC.
Step 8: (R)-3-Hydroxy-3-methyl-2-oxopentanoate => (R)-2,3-Dihydroxy-3-methylpentanoate. (R)-2,3-Dihydroxy-3-methylpentanoate + NADP+ <=> (R)-3-Hydroxy-3-methyl-2-oxopentanoate + NADPH + H+ (R05068, EC 1.1.1.86). Catalysed by ketol-acid reductoisomerase: ilvC.
Step 9: (R)-2,3-Dihydroxy-3-methylpentanoate <=> (S)-3-Methyl-2-oxopentanoic acid. (R)-2,3-Dihydroxy-3-methylpentanoate <=> (S)-3-Methyl-2-oxopentanoic acid + H2O (R05070, EC 4.2.1.9). Catalysed by dihydroxy-acid dehydratase: ilvD.
Step 10: (S)-3-Methyl-2-oxopentanoic acid <=> L-Isoleucine. L-Isoleucine + 2-Oxoglutarate <=> (S)-3-Methyl-2-oxopentanoic acid + L-Glutamate (R02199, EC 2.6.1.42). Catalysed by branched-chain amino acid aminotransferase: LM5578_1060.

## De novo purine biosynthesis, PRPP + glutamine => IMP (module M00048, complete in this genome)
Step 1: 5-Phospho-alpha-D-ribose 1-diphosphate + L-Glutamine <=> 5-Phosphoribosylamine. 5-Phosphoribosylamine + Diphosphate + L-Glutamate <=> L-Glutamine + 5-Phospho-alpha-D-ribose 1-diphosphate + H2O (R01072, EC 2.4.2.14). Catalysed by amidophosphoribosyltransferase: purF (LM5578_1968).
Step 2: 5-Phosphoribosylamine <=> 5'-Phosphoribosylglycinamide. ATP + 5-Phosphoribosylamine + Glycine <=> ADP + Orthophosphate + 5'-Phosphoribosylglycinamide (R04144, EC 6.3.4.13). Catalysed by phosphoribosylamine---glycine ligase: purD (LM5578_1964).
Step 3: 5'-Phosphoribosylglycinamide <=> 5'-Phosphoribosyl-N-formylglycinamide. 10-Formyltetrahydrofolate + 5'-Phosphoribosylglycinamide <=> Tetrahydrofolate + 5'-Phosphoribosyl-N-formylglycinamide (R04325, EC 2.1.2.2). Catalysed by phosphoribosylglycinamide formyltransferase 1: purN (LM5578_1966).
Step 4: 5'-Phosphoribosyl-N-formylglycinamide <=> 2-(Formamido)-N1-(5'-phosphoribosyl)acetamidine. ATP + 5'-Phosphoribosyl-N-formylglycinamide + L-Glutamine + H2O <=> ADP + Orthophosphate + 2-(Formamido)-N1-(5'-phosphoribosyl)acetamidine + L-Glutamate (R04463, EC 6.3.5.3). Catalysed by phosphoribosylformylglycinamidine synthase subunit PurS: LM5578_1971; phosphoribosylformylglycinamidine synthase subunit PurQ / glutaminase: purL (LM5578_1970); phosphoribosylformylglycinamidine synthase subunit PurL: purQ (LM5578_1969).
Step 5: 2-(Formamido)-N1-(5'-phosphoribosyl)acetamidine <=> Aminoimidazole ribotide. ATP + 2-(Formamido)-N1-(5'-phosphoribosyl)acetamidine <=> ADP + Orthophosphate + Aminoimidazole ribotide (R04208, EC 6.3.3.1). Catalysed by phosphoribosylformylglycinamidine cyclo-ligase: purM (LM5578_1967).
Step 6: Aminoimidazole ribotide <=> 5-Carboxyamino-1-(5-phospho-D-ribosyl)imidazole. ATP + Aminoimidazole ribotide + HCO3- <=> ADP + Orthophosphate + 5-Carboxyamino-1-(5-phospho-D-ribosyl)imidazole (R07404, EC 6.3.4.18). Catalysed by 5-(carboxyamino)imidazole ribonucleotide synthase: purK (LM5578_1974).
Step 7: 5-Carboxyamino-1-(5-phospho-D-ribosyl)imidazole <=> 1-(5-Phospho-D-ribosyl)-5-amino-4-imidazolecarboxylate (R07405, EC 5.4.99.18). Catalysed by 5-(carboxyamino)imidazole ribonucleotide mutase: purE (LM5578_1975).
Step 8: 1-(5-Phospho-D-ribosyl)-5-amino-4-imidazolecarboxylate <=> 1-(5'-Phosphoribosyl)-5-amino-4-(N-succinocarboxamide)-imidazole. ATP + 1-(5-Phospho-D-ribosyl)-5-amino-4-imidazolecarboxylate + L-Aspartate <=> ADP + Orthophosphate + 1-(5'-Phosphoribosyl)-5-amino-4-(N-succinocarboxamide)-imidazole (R04591, EC 6.3.2.6). Catalysed by phosphoribosylaminoimidazole-succinocarboxamide synthase: purC (LM5578_1972).
Step 9: 1-(5'-Phosphoribosyl)-5-amino-4-(N-succinocarboxamide)-imidazole <=> 1-(5'-Phosphoribosyl)-5-amino-4-imidazolecarboxamide. 1-(5'-Phosphoribosyl)-5-amino-4-(N-succinocarboxamide)-imidazole <=> Fumarate + 1-(5'-Phosphoribosyl)-5-amino-4-imidazolecarboxamide (R04559, EC 4.3.2.2). Catalysed by adenylosuccinate lyase: purB (LM5578_1973).
Step 10: 1-(5'-Phosphoribosyl)-5-amino-4-imidazolecarboxamide <=> 1-(5'-Phosphoribosyl)-5-formamido-4-imidazolecarboxamide. 10-Formyltetrahydrofolate + 1-(5'-Phosphoribosyl)-5-amino-4-imidazolecarboxamide <=> Tetrahydrofolate + 1-(5'-Phosphoribosyl)-5-formamido-4-imidazolecarboxamide (R04560, EC 2.1.2.3). Catalysed by phosphoribosylaminoimidazolecarboxamide formyltransferase / IMP cyclohydrolase: purH (LM5578_1965).
Step 11: 1-(5'-Phosphoribosyl)-5-formamido-4-imidazolecarboxamide <=> IMP. IMP + H2O <=> 1-(5'-Phosphoribosyl)-5-formamido-4-imidazolecarboxamide (R01127, EC 3.5.4.10). Catalysed by phosphoribosylaminoimidazolecarboxamide formyltransferase / IMP cyclohydrolase: purH.

## Histidine biosynthesis, PRPP => histidine (module M00026, complete in this genome)
Step 1: 5-Phospho-alpha-D-ribose 1-diphosphate <=> 1-(5-Phospho-D-ribosyl)-ATP. 1-(5-Phospho-D-ribosyl)-ATP + Diphosphate <=> ATP + 5-Phospho-alpha-D-ribose 1-diphosphate (R01071, EC 2.4.2.17). Catalysed by ATP phosphoribosyltransferase: hisG (LM5578_0596); ATP phosphoribosyltransferase regulatory subunit: hisZ (LM5578_0597).
Step 2: 1-(5-Phospho-D-ribosyl)-ATP <=> Phosphoribosyl-AMP. 1-(5-Phospho-D-ribosyl)-ATP + H2O <=> Phosphoribosyl-AMP + Diphosphate (R04035, EC 3.6.1.31). Catalysed by phosphoribosyl-ATP pyrophosphohydrolase: hisE (LM5578_0589).
Step 3: Phosphoribosyl-AMP <=> 5-(5-Phospho-D-ribosylaminoformimino)-1-(5-phosphoribosyl)-imidazole-4-carboxamide. Phosphoribosyl-AMP + H2O <=> 5-(5-Phospho-D-ribosylaminoformimino)-1-(5-phosphoribosyl)-imidazole-4-carboxamide (R04037, EC 3.5.4.19). Catalysed by phosphoribosyl-AMP cyclohydrolase: LM5578_0590.
Step 4: 5-(5-Phospho-D-ribosylaminoformimino)-1-(5-phosphoribosyl)-imidazole-4-carboxamide <=> N-(5'-Phospho-D-1'-ribulosylformimino)-5-amino-1-(5''-phospho-D-ribosyl)-4-imidazolecarboxamide (R04640, EC 5.3.1.16). Catalysed by phosphoribosylformimino-5-aminoimidazole carboxamide ribotide isomerase: hisA (LM5578_0592).
Step 5: N-(5'-Phospho-D-1'-ribulosylformimino)-5-amino-1-(5''-phospho-D-ribosyl)-4-imidazolecarboxamide <=> D-erythro-1-(Imidazol-4-yl)glycerol 3-phosphate. N-(5'-Phospho-D-1'-ribulosylformimino)-5-amino-1-(5''-phospho-D-ribosyl)-4-imidazolecarboxamide + L-Glutamine <=> D-erythro-1-(Imidazol-4-yl)glycerol 3-phosphate + 1-(5'-Phosphoribosyl)-5-amino-4-imidazolecarboxamide + L-Glutamate (R04558, EC 4.3.2.10). Catalysed by imidazole glycerol-phosphate synthase subunit HisF: hisF (LM5578_0591); imidazole glycerol-phosphate synthase subunit HisH: hisH (LM5578_0593).
Step 6: D-erythro-1-(Imidazol-4-yl)glycerol 3-phosphate <=> 3-(Imidazol-4-yl)-2-oxopropyl phosphate. D-erythro-1-(Imidazol-4-yl)glycerol 3-phosphate <=> 3-(Imidazol-4-yl)-2-oxopropyl phosphate + H2O (R03457, EC 4.2.1.19). Catalysed by imidazoleglycerol-phosphate dehydratase: hisB (LM5578_0594).
Step 7: 3-(Imidazol-4-yl)-2-oxopropyl phosphate <=> L-Histidinol phosphate. L-Histidinol phosphate + 2-Oxoglutarate <=> 3-(Imidazol-4-yl)-2-oxopropyl phosphate + L-Glutamate (R03243, EC 2.6.1.9). Catalysed by histidinol-phosphate aminotransferase: hisC (LM5578_2126).
Step 8: L-Histidinol phosphate <=> L-Histidinol. L-Histidinol phosphate + H2O <=> L-Histidinol + Orthophosphate (R03013, EC 3.1.3.15). Catalysed by histidinol-phosphatase (PHP family): hisJ (LM5578_0598).
Step 9: L-Histidinol <=> L-Histidinal. L-Histidinol + NAD+ <=> L-Histidinal + NADH + H+ (R03012, EC 1.1.1.23). Catalysed by histidinol dehydrogenase: hisD (LM5578_0595).
Step 10: L-Histidinal <=> L-Histidine. L-Histidinal + H2O + NAD+ <=> L-Histidine + NADH + H+ (R01163, EC 1.1.1.23). Catalysed by histidinol dehydrogenase: hisD.

## Glycolysis (Embden-Meyerhof pathway), glucose => pyruvate (module M00001, complete in this genome)
Step 1: alpha-D-Glucose <=> alpha-D-Glucose 6-phosphate. ATP + alpha-D-Glucose <=> ADP + alpha-D-Glucose 6-phosphate (R01786, EC 2.7.1.2). Catalysed by glucokinase: LM5578_1478.
Step 2: alpha-D-Glucose 6-phosphate <=> D-Fructose 6-phosphate. Reaction R13199 (pgi), as in step 9 of module M00004.
Step 3: D-Fructose 6-phosphate <=> D-Fructose 1,6-bisphosphate. ATP + D-Fructose 6-phosphate <=> ADP + D-Fructose 1,6-bisphosphate (R00756, EC 2.7.1.11). Catalysed by 6-phosphofructokinase 1: pfkA (LM5578_1717).
Step 4: D-Fructose 1,6-bisphosphate <=> Glycerone phosphate + D-Glyceraldehyde 3-phosphate (R01068, EC 4.1.2.13). Catalysed by fructose-bisphosphate aldolase, class II: LM5578_0394, LM5578_2336, LM5578_2337.
Step 5: Glycerone phosphate <=> D-Glyceraldehyde 3-phosphate. D-Glyceraldehyde 3-phosphate <=> Glycerone phosphate (R01015, EC 5.3.1.1). Catalysed by triosephosphate isomerase (TIM): LM5578_0381, tpi (LM5578_2652).
Step 6: D-Glyceraldehyde 3-phosphate <=> 3-Phospho-D-glyceroyl phosphate. D-Glyceraldehyde 3-phosphate + Orthophosphate + NAD+ <=> 3-Phospho-D-glyceroyl phosphate + NADH + H+ (R01061, EC 1.2.1.12). Catalysed by glyceraldehyde 3-phosphate dehydrogenase (phosphorylating): gap (LM5578_2654).
Step 7: 3-Phospho-D-glyceroyl phosphate <=> 3-Phospho-D-glycerate. ATP + 3-Phospho-D-glycerate <=> ADP + 3-Phospho-D-glyceroyl phosphate (R01512, EC 2.7.2.3). Catalysed by phosphoglycerate kinase: pgk (LM5578_2653).
Step 8: 3-Phospho-D-glycerate <=> 2-Phospho-D-glycerate. 2-Phospho-D-glycerate <=> 3-Phospho-D-glycerate (R01518, EC 5.4.2.11, 5.4.2.12). Catalysed by 2,3-bisphosphoglycerate-dependent phosphoglycerate mutase: LM5578_2408; 2,3-bisphosphoglycerate-independent phosphoglycerate mutase: pgm (LM5578_2651).
Step 9: 2-Phospho-D-glycerate <=> Phosphoenolpyruvate. 2-Phospho-D-glycerate <=> Phosphoenolpyruvate + H2O (R00658, EC 4.2.1.11). Catalysed by enolase 1/2/3: eno (LM5578_2650).
Step 10: Phosphoenolpyruvate <=> Pyruvate. ATP + Pyruvate <=> ADP + Phosphoenolpyruvate (R00200, EC 2.7.1.40). Catalysed by pyruvate kinase: pykA (LM5578_1716).

## Lysine biosynthesis, acetyl-DAP pathway, aspartate => lysine (module M00525, complete in this genome)
Step 1: L-Aspartate <=> 4-Phospho-L-aspartate. ATP + L-Aspartate <=> ADP + 4-Phospho-L-aspartate (R00480, EC 2.7.2.4). Catalysed by aspartate kinase: LM5578_1308, LM5578_1577, LM5578_2573.
Step 2: 4-Phospho-L-aspartate <=> L-Aspartate 4-semialdehyde. L-Aspartate 4-semialdehyde + Orthophosphate + NADP+ <=> 4-Phospho-L-aspartate + NADPH + H+ (R02291, EC 1.2.1.11). Catalysed by aspartate-semialdehyde dehydrogenase: LM5578_1578.
Step 3: L-Aspartate 4-semialdehyde <=> (2S,4S)-4-Hydroxy-2,3,4,5-tetrahydrodipicolinate. L-Aspartate 4-semialdehyde + Pyruvate <=> (2S,4S)-4-Hydroxy-2,3,4,5-tetrahydrodipicolinate + H2O (R10147, EC 4.3.3.7). Catalysed by 4-hydroxy-tetrahydrodipicolinate synthase: dapA (LM5578_1576).
Step 4: (2S,4S)-4-Hydroxy-2,3,4,5-tetrahydrodipicolinate <=> 2,3,4,5-Tetrahydrodipicolinate. 2,3,4,5-Tetrahydrodipicolinate + NAD+ + H2O <=> (2S,4S)-4-Hydroxy-2,3,4,5-tetrahydrodipicolinate + NADH + H+ (R04198, EC 1.17.1.8). Catalysed by 4-hydroxy-tetrahydrodipicolinate reductase: dapB (LM5578_2108). Alternatively: 2,3,4,5-Tetrahydrodipicolinate + NADP+ + H2O <=> (2S,4S)-4-Hydroxy-2,3,4,5-tetrahydrodipicolinate + NADPH + H+ (R04199, EC 1.17.1.8). Catalysed by 4-hydroxy-tetrahydrodipicolinate reductase: dapB.
Step 5: 2,3,4,5-Tetrahydrodipicolinate <=> N-Acetyl-L-2-amino-6-oxopimelate. 2,3,4,5-Tetrahydrodipicolinate + Acetyl-CoA + H2O <=> N-Acetyl-L-2-amino-6-oxopimelate + CoA (R04364, EC 2.3.1.89). Catalysed by tetrahydrodipicolinate N-acetyltransferase: LM5578_1093.
Step 6: N-Acetyl-L-2-amino-6-oxopimelate <=> N6-Acetyl-LL-2,6-diaminoheptanedioate. N6-Acetyl-LL-2,6-diaminoheptanedioate + 2-Oxoglutarate <=> N-Acetyl-L-2-amino-6-oxopimelate + L-Glutamate (R04467, EC 2.6.1.-). Catalysed by aminotransferase: LM5578_1088.
Step 7: N6-Acetyl-LL-2,6-diaminoheptanedioate <=> LL-2,6-Diaminoheptanedioate. N6-Acetyl-LL-2,6-diaminoheptanedioate + H2O <=> Acetate + LL-2,6-Diaminoheptanedioate (R02733, EC 3.5.1.47). Catalysed by N-acetyldiaminopimelate deacetylase: LM5578_1094.
Step 8: LL-2,6-Diaminoheptanedioate <=> meso-2,6-Diaminoheptanedioate (R02735, EC 5.1.1.7). Catalysed by diaminopimelate epimerase: dapF (LM5578_2220).
Step 9: meso-2,6-Diaminoheptanedioate <=> L-Lysine. meso-2,6-Diaminoheptanedioate <=> L-Lysine + CO2 (R00451, EC 4.1.1.20). Catalysed by diaminopimelate decarboxylase: lysA (LM5578_2153).

## Methionine biosynthesis, aspartate => homoserine => methionine (module M00017, complete in this genome)
Step 1: L-Aspartate <=> 4-Phospho-L-aspartate. Reaction R00480 (LM5578_1308, LM5578_1577, LM5578_2573), as in step 1 of module M00525.
Step 2: 4-Phospho-L-aspartate <=> L-Aspartate 4-semialdehyde. Reaction R02291 (LM5578_1578), as in step 2 of module M00525.
Step 3: L-Aspartate 4-semialdehyde <=> L-Homoserine. L-Homoserine + NAD+ <=> L-Aspartate 4-semialdehyde + NADH + H+ (R01773, EC 1.1.1.3). Catalysed by homoserine dehydrogenase: hom (LM5578_2742). Alternatively: L-Homoserine + NADP+ <=> L-Aspartate 4-semialdehyde + NADPH + H+ (R01775, EC 1.1.1.3). Catalysed by homoserine dehydrogenase: hom.
Step 4: L-Homoserine <=> O-Succinyl-L-homoserine. Succinyl-CoA + L-Homoserine <=> CoA + O-Succinyl-L-homoserine (R01777, EC 2.3.1.46). Catalysed by homoserine O-acetyltransferase/O-succinyltransferase: metX (LM5578_0622).
Step 5: O-Succinyl-L-homoserine <=> L-Cystathionine. O-Succinyl-L-homoserine + L-Cysteine <=> L-Cystathionine + Succinate (R03260, EC 2.5.1.48). Catalysed by cystathionine gamma-synthase: LM5578_1827.
